# Cardiolipin Biosynthesis CL(10:0/10:0/a-17:0/i-21:0) (SMP0175653, PW177345)

Organism: Homo sapiens
Category: Metabolic

## Reactions among these elements
1. Dihydroxyacetone phosphate + NADH => Glycerol 3-phosphate + NAD; catalyst: Glycerol-3-phosphate dehydrogenase [NAD(+)], cytoplasmic (GPD1)
2. Decanoyl-CoA + Glycerol 3-phosphate => Coenzyme A + LysoPA(10:0/0:0); catalyst: Glycerol-3-phosphate acyltransferase (GPAM), glycerol-3-phosphate acyltransferase
3. LysoPA(10:0/0:0) + Decanoyl-CoA => Coenzyme A + PA(10:0/10:0); catalyst: 1-Acyl-sn-glycerol-3-phosphate acyltransferase epsilon

## Proteins
Glycerol-3-phosphate dehydrogenase [NAD(+)], cytoplasmic (GPD1, P21695); 1-Acyl-sn-glycerol-3-phosphate acyltransferase epsilon (AGPAT5, Q9NUQ2); Phosphatidate cytidylyltransferase 2 (CDS2, O95674); CDP-diacylglycerol--glycerol-3-phosphate 3-phosphatidyltransferase, mitochondrial (PGS1, Q32NB8); Phosphatidylglycerophosphatase and protein-tyrosine phosphatase 1 (PTPMT1, Q8WUK0); Cardiolipin synthase (CRLS1, Q9UJA2); Glycerol-3-phosphate acyltransferase

## Genes in the diagram
GPAM

## Metabolites
CDP-DG(10:0/10:0); CDP-DG(a-17:0/i-21:0); Coenzyme A; Cytidine monophosphate; Cytidine triphosphate; Decanoyl-CoA; Dihydroxyacetone phosphate; Glycerol 3-phosphate; Hydrogen Ion; LysoPA(10:0/0:0); NAD; NADH; PA(10:0/10:0); PG(16:0/16:0); PGP(10:0/10:0); Phosphate; Pyrophosphate; Water

## Description
Cardiolipin (CL) is an important component of the inner mitochondrial membrane where it constitutes about 20% of the total lipid composition. It is essential for the optimal function of numerous enzymes that are involved in mitochondrial energy metabolism (Wikipedia). Cardiolipin biosynthesis occurs mainly in the mitochondria, but there also exists an alternative synthesis route for CDP-diacylglycerol that takes place in the endoplasmic reticulum. This second route may supplement this pathway. All membrane-localized enzymes are coloured dark green in the image. First, dihydroxyacetone phosphate (or glycerone phosphate) from glycolysis is used by the cytosolic enzyme glycerol-3-phosphate dehydrogenase [NAD(+)] to synthesize sn-glycerol 3-phosphate. Second, the mitochondrial outer membrane enzyme glycerol-3-phosphate acyltransferase esterifies an acyl-group to the sn-1 position of sn-glycerol 3-phosphate to form 1-acyl-sn-glycerol 3-phosphate (lysophosphatidic acid or LPA). Third, the enzyme 1-acyl-sn-glycerol-3-phosphate acyltransferase converts LPA into phosphatidic acid (PA or 1,2-diacyl-sn-glycerol 3-phosphate) by esterifying an acyl-group to the sn-2 position of the glycerol backbone. PA is then transferred to the inner mitochondrial membrane to continue cardiolipin synthesis. Fourth, magnesium-dependent phosphatidate cytidylyltransferase catalyzes the conversion of PA into CDP-diacylglycerol. Fifth, CDP-diacylglycerol--glycerol-3-phosphate 3-phosphatidyltransferase synthesizes phosphatidylglycerophosphate (PGP). Sixth, phosphatidylglycerophosphatase and protein-tyrosine phosphatase dephosphorylates PGP to form phosphatidylglycerol (PG). Last, cardiolipin synthase catalyzes the synthesis of cardiolipin by transferring a phosphatidyl group from a second CDP-diacylglycerol to PG. It requires a divalent metal cation cofactor.

## References
PMID 16678169, PMID 21173190, PMID 22409430, PMID 18238778, PMID 16460752, PMID 24549054, PMID 7772607, PMID 14702039, PMID 17974005